One subsystem of Path2Models BMID000000140810, a genome-scale metabolic model of Vibrio cholerae O1 str. 2010EL-1786: 19 reactions and 27 genes.
The model assigns no subsystems; reactions are grouped by the KEGG pathway of their KEGG reaction, so a group may be only a fragment of its pathway. Arrows are two-way because the pipeline did not curate directions.

reaction | equation | compartment | EC | gene rule | PMID
isocitrate hydro-lyase (cis-aconitate-forming) | H2O + cis-aconitate(3-) <-> isocitrate(3-) | intracellular | 4.2.1.3 | Vch1786_I0012 or Vch1786_I0840 | -
isocitrate glyoxylate-lyase (succinate-forming) | isocitrate(3-) <-> succinate(2-) + glyoxylate | intracellular | 4.1.3.1 | Vch1786_I0243 | -
L-Serine:glyoxylate aminotransferase | L-serine + glyoxylate <-> glycine + 3-hydroxypyruvate | intracellular | 2.6.1.45 | Vch1786_I2702 or Vch1786_I0446 or Vch1786_II0024 | -
5,10-Methylenetetrahydrofolate:glycine hydroxymethyltransferase | (6R)-5,10-methylenetetrahydrofolate + H2O + glycine <-> L-serine + (6S)-5,6,7,8-tetrahydrofolate | intracellular | 2.1.2.1 | Vch1786_I0446 or Vch1786_II0024 or Vch1786_II0026 | -
10-Formyltetrahydrofolate amidohydrolase | H2O + 10-formyltetrahydrofolate(2-) <-> H(+) + formate + (6S)-5,6,7,8-tetrahydrofolate | intracellular | 3.5.1.10 | Vch1786_I1483 | -
Formate:NAD+ oxidoreductase | formate + NAD(+) <-> NADH(2-) + CO(2) | intracellular | 1.2.1.2 | Vch1786_I1009 or Vch1786_I1010 or Vch1786_I1011 | -
glycine synthase | glycine + (6S)-5,6,7,8-tetrahydrofolate + NAD(+) <-> NADH(2-) + CO(2) + NH4(+) + (6R)-5,10-methylenetetrahydrofolate | intracellular | 1.4.4.2, 1.8.1.4, 2.1.2.10 | Vch1786_II0023 or Vch1786_II0026 | -
(S)-malate:NAD+ oxidoreductase | H(+) + NADH(2-) + oxaloacetate <-> NAD(+) + (S)-malate | intracellular | 1.1.1.299, 1.1.1.37, 1.1.1.38 | Vch1786_I2741 | -
acetyl-CoA:glyoxylate C-acetyltransferase (thioester-hydrolysing, carboxymethyl-forming) | H2O + acetyl-CoA(4-) + glyoxylate <-> H(+) + CoA + (S)-malate | intracellular | 2.3.3.9, 4.1.3.2 | Vch1786_I0241 or Vch1786_II0645 | -
L-Glutamate:ammonia ligase (ADP-forming) | H(+) + L-glutamine zwitterion + ADP + phosphate <-> NH4(+) + ATP + L-glutamate | intracellular | 6.3.1.2 | Vch1786_I2240 or Vch1786_I2774 | -
Glycine:2-oxoglutarate aminotransferase | 2-oxoglutarate + glycine <-> glyoxylate + L-glutamate | intracellular | 2.6.1.4, 2.6.1.44 | Vch1786_I2702 | -
4-hydroxy-2-oxoglutarate glyoxylate-lyase (pyruvate-forming) | pyruvate + glyoxylate <-> 4-hydroxy-2-oxoglutarate(2-) | intracellular | 4.1.1.3, 4.1.2.14, 4.1.3.16 | Vch1786_I2570 | -
citrate hydro-lyase (cis-aconitate-forming) | H2O + cis-aconitate(3-) <-> citrate | intracellular | 4.2.1.3, 4.2.1.4 | Vch1786_I0012 or Vch1786_I0840 | -
acetyl-CoA:oxaloacetate C-acetyltransferase (thioester-hydrolysing) | H2O + acetyl-CoA(4-) + oxaloacetate <-> H(+) + CoA + citrate | intracellular | 2.3.3.1, 2.3.3.3, 4.1.3.7 | Vch1786_I1585 or Vch1786_I0303 or Vch1786_I0304 or Vch1786_I0305 | -
Acetyl-CoA:acetyl-CoA C-acetyltransferase | CoA + acetoacetyl-CoA(4-) <-> 2 acetyl-CoA(4-) | intracellular | 2.3.1.16, 2.3.1.9 | Vch1786_II0374 | -
ATP:(R)-glycerate 3-phosphotransferase | H(+) + 3-phospho-D-glycerate + ADP <-> D-glycerate + ATP | intracellular | 2.7.1.31 | Vch1786_II0589 | -
2-Phosphoglycolate phosphohydrolase | H2O + 2-phosphonatoglycolate(3-) <-> glycolate + phosphate | intracellular | 3.1.3.18 | Vch1786_I2119 | -
(R)-3-Hydroxybutanoyl-CoA:NADP+ oxidoreductase | H(+) + acetoacetyl-CoA(4-) + NADPH <-> (R)-3-hydroxybutanoyl-CoA(4-) + NADP(+) | intracellular | 1.1.1.36 | Vch1786_II0375 | -
hydrogen-peroxide:hydrogen-peroxide oxidoreductase | 2 H2O + dioxygen <-> 2 hydrogen peroxide | intracellular | 1.11.1.21, 1.11.1.6 | Vch1786_I1082 | -

Subsystem: Glyoxylate and dicarboxylate metabolism